761_or_mb1_mdr_rdr_dp_mb2_lib_bz_fix (JorgeAEP/JorgeEspejel_MasterThesis): Glycerophospholipid metabolism
Organism: an organism or community that the file does not name
131 reactions and 24 genes.
The model file names no subsystems; reactions are grouped by the subsystem or pathway that their identifiers have in BiGG, VMH, KEGG or MetaCyc, so a group may be only a fragment of its pathway.

1. 2 acyl acyl carrier protein glycerophospho glycerol acyltransferase  n C160
   2-Acyl-sn-glycero-3-phosphoglycerol (n-C16:0) + Palmitoyl-ACP (n-C16:0ACP) → Acyl carrier protein + Phosphatidylglycerol (dihexadecanoyl, n-C16:0)  (cytosol)
   Genes: CMKDEE_00898

2. 2 acyl acyl carrier protein glycerophospho glycerol acyltransferase  n C160
   2-Acyl-sn-glycero-3-phosphoglycerol (n-C18:1) + Cis-octadec-11-enoyl-[acyl-carrier protein] (n-C18:1) → Acyl carrier protein + Phosphatidylglycerol (dioctadec-11-enoyl, n-C18:1)  (cytosol)
   Genes: CMKDEE_00898

3. 2 acyl acyl carrier protein glycerophospho glycerol acyltransferase  n C160
   2-Acyl-sn-glycero-3-phosphoethanolamine (n-C16:0) + Palmitoyl-ACP (n-C16:0ACP) → Acyl carrier protein + Phosphatidylethanolamine (dihexadecanoyl, n-C16:0)  (cytosol)
   Genes: CMKDEE_00898

4. 2 acyl acyl carrier protein glycerophospho glycerol acyltransferase  n C160
   2-Acyl-sn-glycero-3-phosphoethanolamine (n-C18:1) + Cis-octadec-11-enoyl-[acyl-carrier protein] (n-C18:1) → Acyl carrier protein + Phosphatidylethanolamine (dioctadec-11-enoyl, n-C18:1)  (cytosol)
   Genes: CMKDEE_00898

5. 2-acyl-glycerophospho-ethanolamine acyltransferase (n-C12:0)
   2-Acyl-sn-glycero-3-phosphoethanolamine (n-C12:0) + ATP + Dodecanoate (n-C12:0) → AMP + Phosphatidylethanolamine (didodecanoyl, n-C12:0) + Diphosphate  (cytosol)

6. 2-acyl-glycerophospho-ethanolamine acyltransferase (n-C14:1)
   2-Acyl-sn-glycero-3-phosphoethanolamine (n-C14:1) + ATP + Tetradecenoate (n-C14:1) → AMP + Phosphatidylethanolamine (ditetradec-7-enoyl, n-C14:1) + Diphosphate  (cytosol)

7. 2-acyl-glycerophospho-ethanolamine acyltransferase (n-C18:0), EC 2.3.1.40
   2-Acyl-sn-glycero-3-phosphoethanolamine (n-C18:0) + ATP + Octadecanoate (n-C18:0) → AMP + Phosphatidylethanolamine (dioctadecanoyl, n-C18:0) + Diphosphate  (cytosol)

8. 2-acyl-glycerophospho-glycerol acyltransferase (n-C12:0)
   2-Acyl-sn-glycero-3-phosphoglycerol (n-C12:0) + ATP + Dodecanoate (n-C12:0) → AMP + Phosphatidylglycerol (didodecanoyl, n-C12:0) + Diphosphate  (cytosol)

9. 2-acyl-glycerophospho-glycerol acyltransferase (n-C14:1)
   2-Acyl-sn-glycero-3-phosphoglycerol (n-C14:1) + ATP + Tetradecenoate (n-C14:1) → AMP + Phosphatidylglycerol (ditetradec-7-enoyl, n-C14:1) + Diphosphate  (cytosol)

10. 2-acyl-glycerophospho-glycerol acyltransferase (n-C18:0)
   2-Acyl-sn-glycero-3-phosphoglycerol (n-C18:0) + ATP + Octadecanoate (n-C18:0) → AMP + Phosphatidylglycerol (dioctadecanoyl, n-C18:0) + Diphosphate  (cytosol)

11. Acyl-(acyl carrier protein):phosphate acyltransferase (C14:0)
   H+ + Myristoyl-ACP (n-C14:0ACP) + Phosphate → Acyl carrier protein + Tetradecanoyl-phosphate (n-C14:0)  (cytosol)
   Genes: CMKDEE_00998 and CMKDEE_01002

12. Acylphosphatase (C14:0)
   H2O + Tetradecanoyl-phosphate (n-C14:0) → 2 H+ + Phosphate + Tetradecanoate (n-C14:0)  (cytosol)

13. 2-acyl-glycerophospho-ethanolamine acyltransferase (n-C14:0)
   2-Acyl-sn-glycero-3-phosphoethanolamine (n-C14:0) + ATP + Tetradecanoate (n-C14:0) → AMP + Phosphatidylethanolamine (ditetradecanoyl, n-C14:0) + Diphosphate  (cytosol)

14. 2-acyl-glycerophospho-glycerol acyltransferase (n-C14:0)
   2-Acyl-sn-glycero-3-phosphoglycerol (n-C14:0) + ATP + Tetradecanoate (n-C14:0) → AMP + Phosphatidylglycerol (ditetradecanoyl, n-C14:0) + Diphosphate  (cytosol)

15. Acyl-(acyl carrier protein):phosphate acyltransferase (C16:0)
   H+ + Palmitoyl-ACP (n-C16:0ACP) + Phosphate → Acyl carrier protein + Hexadecanoyl-phosphate (n-C16:0)  (cytosol)
   Genes: CMKDEE_00998 and CMKDEE_01002

16. Acyl-phosphate:glycerol-3-phosphate acyltransferase (C16:0)
   Glycerol 3-phosphate + Hexadecanoyl-phosphate (n-C16:0) → 1-hexadecanoyl-sn-glycerol 3-phosphate + H+ + Phosphate  (cytosol)
   Genes: CMKDEE_00401

17. 1-hexadecanoyl-sn-glycerol 3-phosphate O-acyltransferase (n-C16:0), EC 2.3.1.51
   1-hexadecanoyl-sn-glycerol 3-phosphate + Palmitoyl-ACP (n-C16:0ACP) → Acyl carrier protein + 1,2-dihexadecanoyl-sn-glycerol 3-phosphate  (cytosol)
   Genes: CMKDEE_00278 or CMKDEE_00363 or CMKDEE_02645

18. CDP-diacylglycerol synthetase (n-C16:0), EC 2.7.7.41
   CTP + H+ + 1,2-dihexadecanoyl-sn-glycerol 3-phosphate → CDP-1,2-dihexadecanoylglycerol + Diphosphate  (cytosol)
   Genes: CMKDEE_02152

19. CDP-Diacylglycerol pyrophostatase (n-C16:0), EC 3.6.1.26
   CDP-1,2-dihexadecanoylglycerol + H2O → CMP + 2 H+ + 1,2-dihexadecanoyl-sn-glycerol 3-phosphate  (cytosol)
   Genes: CMKDEE_04482

20. CDPPT160
   CDP-1,2-dihexadecanoylglycerol + Myo-Inositol → CMP + H+ + Phosphatidyl 1D myo inositol  (cytosol)

21. Phosphatidylglycerol synthase (n-C16:0), EC 2.7.8.5
   CDP-1,2-dihexadecanoylglycerol + Glycerol 3-phosphate → CMP + H+ + Phosphatidylglycerophosphate (dihexadecanoyl, n-C16:0)  (cytosol)
   Genes: CMKDEE_01020

22. Phosphatidylglycerol phosphate phosphatase (n-C16:0), EC 3.1.3.27
   H2O + Phosphatidylglycerophosphate (dihexadecanoyl, n-C16:0) → Phosphatidylglycerol (dihexadecanoyl, n-C16:0) + Phosphate  (cytosol)
   Genes: CMKDEE_02793

23. Phosphatidylserine syntase (n-C16:0), EC 2.7.8.8
   CDP-1,2-dihexadecanoylglycerol + L-Serine → CMP + H+ + Phosphatidylserine (dihexadecanoyl, n-C16:0)  (cytosol)
   Genes: CMKDEE_01404

24. Phosphatidylserine decarboxylase (n-C16:0), EC 4.1.1.65
   H+ + Phosphatidylserine (dihexadecanoyl, n-C16:0) → CO2 + Phosphatidylethanolamine (dihexadecanoyl, n-C16:0)  (cytosol)
   Genes: CMKDEE_01403

25. Acyl-(acyl carrier protein):phosphate acyltransferase (C18:1)
   H+ + Cis-octadec-11-enoyl-[acyl-carrier protein] (n-C18:1) + Phosphate → Acyl carrier protein + Octadecanoyl-phosphate (n-C18:1)  (cytosol)
   Genes: CMKDEE_00998 and CMKDEE_01002

26. Acyl-phosphate:glycerol-3-phosphate acyltransferase (C18:1)
   Glycerol 3-phosphate + Octadecanoyl-phosphate (n-C18:1) → 1-octadec-11-enoyl-sn-glycerol 3-phosphate + H+ + Phosphate  (cytosol)
   Genes: CMKDEE_00401

27. 1-octadec-7-enoyl-sn-glycerol 3-phosphate O-acyltransferase (n-C18:1), EC 2.3.1.51
   1-octadec-11-enoyl-sn-glycerol 3-phosphate + Cis-octadec-11-enoyl-[acyl-carrier protein] (n-C18:1) → Acyl carrier protein + 1,2-dioctadec-11-enoyl-sn-glycerol 3-phosphate  (cytosol)
   Genes: CMKDEE_00363

28. CDP-diacylglycerol synthetase (n-C18:1), EC 2.7.7.41
   CTP + H+ + 1,2-dioctadec-11-enoyl-sn-glycerol 3-phosphate → CDP-1,2-dioctadec-11-enoylglycerol + Diphosphate  (cytosol)
   Genes: CMKDEE_02152

29. CDP-Diacylglycerol pyrophostatase (n-C18:1), EC 3.6.1.26
   CDP-1,2-dioctadec-11-enoylglycerol + H2O → CMP + 2 H+ + 1,2-dioctadec-11-enoyl-sn-glycerol 3-phosphate  (cytosol)
   Genes: CMKDEE_04482

30. Phosphatidate phosphatase (n-C18:1)
   H2O + 1,2-dioctadec-11-enoyl-sn-glycerol 3-phosphate → 1,2-Diacyl-sn-glycerol (dioctadec-11-enoyl, n-C18:1) + Phosphate  (cytosol)

31. Diacylglycerol kinase (n-C18:1)
   1,2-Diacyl-sn-glycerol (dioctadec-11-enoyl, n-C18:1) + ATP → ADP + H+ + 1,2-dioctadec-11-enoyl-sn-glycerol 3-phosphate  (cytosol)
   Genes: CMKDEE_01678

32. Phosphatidylglycerol synthase (n-C18:1), EC 2.7.8.5
   CDP-1,2-dioctadec-11-enoylglycerol + Glycerol 3-phosphate → CMP + H+ + Phosphatidylglycerophosphate (dioctadec-11-enoyl, n-C18:1)  (cytosol)
   Genes: CMKDEE_01020

33. Phosphatidylglycerol phosphate phosphatase (n-C18:1), EC 3.1.3.27
   H2O + Phosphatidylglycerophosphate (dioctadec-11-enoyl, n-C18:1) → Phosphatidylglycerol (dioctadec-11-enoyl, n-C18:1) + Phosphate  (cytosol)
   Genes: CMKDEE_02793

34. Phosphatidylserine syntase (n-C18:1), EC 2.7.8.8
   CDP-1,2-dioctadec-11-enoylglycerol + L-Serine → CMP + H+ + Phosphatidylserine (dioctadec-11-enoyl, n-C18:1)  (cytosol)
   Genes: CMKDEE_01404

35. Phosphatidylserine decarboxylase (n-C18:1), EC 4.1.1.65
   H+ + Phosphatidylserine (dioctadec-11-enoyl, n-C18:1) → CO2 + Phosphatidylethanolamine (dioctadec-11-enoyl, n-C18:1)  (cytosol)
   Genes: CMKDEE_01403

36. Diacylglycerol kinase (n-C12:0)
   1,2-Diacyl-sn-glycerol (didodecanoyl, n-C12:0) + ATP → ADP + H+ + 1,2-didodecanoyl-sn-glycerol 3-phosphate  (cytosol)
   Genes: CMKDEE_01678

37. CDP-diacylglycerol synthetase (n-C12:0), EC 2.7.7.41
   CTP + H+ + 1,2-didodecanoyl-sn-glycerol 3-phosphate → CDP-1,2-didodecanoylglycerol + Diphosphate  (cytosol)
   Genes: CMKDEE_02152

38. CDP-Diacylglycerol pyrophostatase (n-C12:0), EC 3.6.1.26
   CDP-1,2-didodecanoylglycerol + H2O → CMP + 2 H+ + 1,2-didodecanoyl-sn-glycerol 3-phosphate  (cytosol)
   Genes: CMKDEE_04482

39. Phosphatidylglycerol synthase (n-C12:0), EC 2.7.8.5
   CDP-1,2-didodecanoylglycerol + Glycerol 3-phosphate → CMP + H+ + Phosphatidylglycerophosphate (didodecanoyl, n-C12:0)  (cytosol)
   Genes: CMKDEE_01020

40. Phosphatidylglycerol phosphate phosphatase (n-C14:0), EC 3.1.3.27
   H2O + Phosphatidylglycerophosphate (didodecanoyl, n-C12:0) → Phosphatidylglycerol (didodecanoyl, n-C12:0) + Phosphate  (cytosol)
   Genes: CMKDEE_02793

41. Diacylglycerol kinase (n-C14:0)
   1,2-Diacyl-sn-glycerol (ditetradecanoyl, n-C14:0) + ATP → ADP + H+ + 1,2-ditetradecanoyl-sn-glycerol 3-phosphate  (cytosol)
   Genes: CMKDEE_01678

42. CDP-diacylglycerol synthetase (n-C14:0), EC 2.7.7.41
   CTP + H+ + 1,2-ditetradecanoyl-sn-glycerol 3-phosphate → CDP-1,2-ditetradecanoylglycerol + Diphosphate  (cytosol)
   Genes: CMKDEE_02152

43. CDP-Diacylglycerol pyrophostatase (n-C14:0), EC 3.6.1.26
   CDP-1,2-ditetradecanoylglycerol + H2O → CMP + 2 H+ + 1,2-ditetradecanoyl-sn-glycerol 3-phosphate  (cytosol)
   Genes: CMKDEE_04482

44. Phosphatidylglycerol synthase (n-C14:0)
   CDP-1,2-ditetradecanoylglycerol + Glycerol 3-phosphate → CMP + H+ + Phosphatidylglycerophosphate (ditetradecanoyl, n-C14:0)  (cytosol)
   Genes: CMKDEE_01020

45. Phosphatidylglycerol phosphate phosphatase (n-C14:0)
   H2O + Phosphatidylglycerophosphate (ditetradecanoyl, n-C14:0) → Phosphatidylglycerol (ditetradecanoyl, n-C14:0) + Phosphate  (cytosol)
   Genes: CMKDEE_02793

46. Diacylglycerol kinase (n-C14:1)
   1,2-Diacyl-sn-glycerol (ditetradec-7-enoyl, n-C14:1) + ATP → ADP + H+ + 1,2-ditetradec-7-enoyl-sn-glycerol 3-phosphate  (cytosol)
   Genes: CMKDEE_01678

47. CDP-diacylglycerol synthetase (n-C14:1), EC 2.7.7.41
   CTP + H+ + 1,2-ditetradec-7-enoyl-sn-glycerol 3-phosphate → CDP-1,2-ditetradec-7-enoylglycerol + Diphosphate  (cytosol)
   Genes: CMKDEE_02152

48. CDP-Diacylglycerol pyrophostatase (n-C14:1), EC 3.6.1.26
   CDP-1,2-ditetradec-7-enoylglycerol + H2O → CMP + 2 H+ + 1,2-ditetradec-7-enoyl-sn-glycerol 3-phosphate  (cytosol)
   Genes: CMKDEE_04482

49. Phosphatidylglycerol synthase (n-C14:1)
   CDP-1,2-ditetradec-7-enoylglycerol + Glycerol 3-phosphate → CMP + H+ + Phosphatidylglycerophosphate (ditetradec-7-enoyl, n-C14:1)  (cytosol)
   Genes: CMKDEE_01020

50. Phosphatidylglycerol phosphate phosphatase (n-C14:1)
   H2O + Phosphatidylglycerophosphate (ditetradec-7-enoyl, n-C14:1) → Phosphatidylglycerol (ditetradec-7-enoyl, n-C14:1) + Phosphate  (cytosol)
   Genes: CMKDEE_02793

51. Diacylglycerol kinase (n-C16:0), EC 2.7.1.107
   1,2-Diacyl-sn-glycerol (dihexadecanoyl, n-C16:0) + ATP → ADP + H+ + 1,2-dihexadecanoyl-sn-glycerol 3-phosphate  (cytosol)
   Genes: CMKDEE_01678

52. Diacylglycerol kinase (n-C16:1)
   1,2-Diacyl-sn-glycerol (dihexadec-9-enoyl, n-C16:1) + ATP → ADP + H+ + 1,2-dihexadec-9-enoyl-sn-glycerol 3-phosphate  (cytosol)
   Genes: CMKDEE_01678

53. CDP-diacylglycerol synthetase (n-C16:1), EC 2.7.7.41
   CTP + H+ + 1,2-dihexadec-9-enoyl-sn-glycerol 3-phosphate → CDP-1,2-dihexadec-9-enoylglycerol + Diphosphate  (cytosol)
   Genes: CMKDEE_02152

54. CDP-Diacylglycerol pyrophostatase (n-C16:1), EC 3.6.1.26
   CDP-1,2-dihexadec-9-enoylglycerol + H2O → CMP + 2 H+ + 1,2-dihexadec-9-enoyl-sn-glycerol 3-phosphate  (cytosol)
   Genes: CMKDEE_04482

55. Phosphatidylglycerol synthase (n-C16:1), EC 2.7.8.5
   CDP-1,2-dihexadec-9-enoylglycerol + Glycerol 3-phosphate → CMP + H+ + Phosphatidylglycerophosphate (dihexadec-9-enoyl, n-C16:1)  (cytosol)
   Genes: CMKDEE_01020

56. Phosphatidylglycerol phosphate phosphatase (n-C16:1), EC 3.1.3.27
   H2O + Phosphatidylglycerophosphate (dihexadec-9-enoyl, n-C16:1) → Phosphatidylglycerol (dihexadec-9-enoyl, n-C16:1) + Phosphate  (cytosol)
   Genes: CMKDEE_02793

57. Phosphatidylserine syntase (n-C16:1), EC 2.7.8.8
   CDP-1,2-dihexadec-9-enoylglycerol + L-Serine → CMP + H+ + Phosphatidylserine (dihexadec-9-enoyl, n-C16:1)  (cytosol)
   Genes: CMKDEE_01404

58. Phosphatidylserine decarboxylase (n-C16:1), EC 4.1.1.65
   H+ + Phosphatidylserine (dihexadec-9-enoyl, n-C16:1) → CO2 + Phosphatidylethanolamine (dihexadec-9enoyl, n-C16:1)  (cytosol)
   Genes: CMKDEE_01403

59. Diacylglycerol kinase (n-C18:0)
   1,2-Diacyl-sn-glycerol (dioctadecanoyl, n-C18:0) + ATP → ADP + H+ + 1,2-dioctadecanoyl-sn-glycerol 3-phosphate  (cytosol)
   Genes: CMKDEE_01678

60. CDP-diacylglycerol synthetase (n-C18:0), EC 2.7.7.41
   CTP + H+ + 1,2-dioctadecanoyl-sn-glycerol 3-phosphate → CDP-1,2-dioctadecanoylglycerol + Diphosphate  (cytosol)
   Genes: CMKDEE_02152

61. CDP-Diacylglycerol pyrophostatase (n-C18:0), EC 3.6.1.26
   CDP-1,2-dioctadecanoylglycerol + H2O → CMP + 2 H+ + 1,2-dioctadecanoyl-sn-glycerol 3-phosphate  (cytosol)
   Genes: CMKDEE_04482

62. Phosphatidylglycerol synthase (n-C18:0), EC 2.7.8.5
   CDP-1,2-dioctadecanoylglycerol + Glycerol 3-phosphate → CMP + H+ + Phosphatidylglycerophosphate (dioctadecanoyl, n-C18:0)  (cytosol)
   Genes: CMKDEE_01020

63. Phosphatidylglycerol phosphate phosphatase (n-C18:0), EC 3.1.3.27
   H2O + Phosphatidylglycerophosphate (dioctadecanoyl, n-C18:0) → Phosphatidylglycerol (dioctadecanoyl, n-C18:0) + Phosphate  (cytosol)
   Genes: CMKDEE_02793

64. Glycerophosphodiester phosphodiesterase (Glycerophosphocholine), EC 3.1.4.2, 3.1.4.46
   Sn-Glycero-3-phosphocholine + H2O → Choline + Glycerol 3-phosphate + H+  (cytosol)
   Genes: CMKDEE_02532 or CMKDEE_03134

65. Glycerol-3-phosphate acyltransferase (C16:0), EC 2.3.1.15
   Glycerol 3-phosphate + Palmitoyl-ACP (n-C16:0ACP) → 1-hexadecanoyl-sn-glycerol 3-phosphate + Acyl carrier protein  (cytosol)
   Genes: CMKDEE_01002

66. Glycerol-3-phosphate acyltransferase (C18:1), EC 2.3.1.15
   Glycerol 3-phosphate + Cis-octadec-11-enoyl-[acyl-carrier protein] (n-C18:1) → 1-octadec-11-enoyl-sn-glycerol 3-phosphate + Acyl carrier protein  (cytosol)
   Genes: CMKDEE_01002

67. Glycerol 3 phosphate dehydrogenase  NAD, EC 1.1.1.8, 1.1.1.94
   Dihydroxyacetone phosphate + H+ + Nicotinamide adenine dinucleotide - reduced ⇌ Glycerol 3-phosphate + Nicotinamide adenine dinucleotide  (cytosol)
   Genes: CMKDEE_03056

68. Glycerol 3 phosphate dehydrogenase  menaquinone 7
   Glycerol 3-phosphate + Menaquinone 7 → Dihydroxyacetone phosphate + Menaquinol 7  (cytosol)
   Genes: CMKDEE_04404

69. Glycerophosphodiester phosphodiesterase (Glycerophosphoserine), EC 3.1.4.46
   Glycerophosphoserine + H2O → Glycerol 3-phosphate + H+ + L-Serine  (cytosol)
   Genes: CMKDEE_03134

70. Glycerophosphodiester phosphodiesterase (Glycerophosphoglycerol), EC 3.1.4.46
   Glycerophosphoglycerol + H2O → Glycerol 3-phosphate + Glycerol + H+  (cytosol)
   Genes: CMKDEE_03134

71. Glycerophosphodiester phosphodiesterase (Glycerophosphoinositol), EC 3.1.4.44
   Sn-Glycero-3-phospho-1-inositol + H2O → Glycerol 3-phosphate + H+ + Myo-Inositol  (cytosol)
   Genes: CMKDEE_03134

72. Lysophospholipase L2 (2-acylglycerophosphotidate, n-C16:0), EC 3.1.1.5
   2-hexadecanoyl-sn-glycerol 3-phosphate + H2O → Glycerol 3-phosphate + 2 H+ + Hexadecanoate (n-C16:0)  (cytosol)

73. Lysophospholipase L2 (2-acylglycerophosphotidate, n-C16:1)
   2-hexadec-9-enoyl-sn-glycerol 3-phosphate + H2O → Glycerol 3-phosphate + 2 H+ + Hexadecenoate (n-C16:1)  (cytosol)

74. 2-acyl-glycerophospho-ethanolamine acyltransferase (n-C16:1)
   2-Acyl-sn-glycero-3-phosphoethanolamine (n-C16:1) + ATP + Hexadecenoate (n-C16:1) → AMP + Phosphatidylethanolamine (dihexadec-9enoyl, n-C16:1) + Diphosphate  (cytosol)

75. 2-acyl-glycerophospho-glycerol acyltransferase (n-C16:1)
   2-Acyl-sn-glycero-3-phosphoglycerol (n-C16:1) + ATP + Hexadecenoate (n-C16:1) → AMP + Phosphatidylglycerol (dihexadec-9-enoyl, n-C16:1) + Diphosphate  (cytosol)

76. Lysophospholipase L2 (2-acylglycerophosphotidate, n-C18:1)
   2-octadec-11-enoyl-sn-glycerol 3-phosphate + H2O → Glycerol 3-phosphate + 2 H+ + Octadecenoate (n-C18:1)  (cytosol)

77. Lysophospholipase L2 (2-acylglycerophosphoethanolamine, n-C16:0), EC 3.1.1.5
   2-Acyl-sn-glycero-3-phosphoethanolamine (n-C16:0) + H2O → Sn-Glycero-3-phosphoethanolamine + H+ + Hexadecanoate (n-C16:0)  (cytosol)
   Genes: CMKDEE_02759

78. Glycerophosphodiester phosphodiesterase (Glycerophosphoethanolamine), EC 3.1.4.2, 3.1.4.46
   Sn-Glycero-3-phosphoethanolamine + H2O → Ethanolamine + Glycerol 3-phosphate + H+  (cytosol)
   Genes: CMKDEE_01722 or CMKDEE_02532 or CMKDEE_03134

79. Phosphatidylglycerol phosphate phosphatase (periplasm, n-C14:0), EC 3.1.3.27
   H2O + Phosphatidylglycerophosphate (didodecanoyl, n-C12:0) → Phosphatidylglycerol (didodecanoyl, n-C12:0) + Phosphate  (periplasm)
   Genes: CMKDEE_02793

80. Cardiolipin synthase (periplasmic, n-C12:0)
   2 Phosphatidylglycerol (didodecanoyl, n-C12:0) ⇌ Cardiolipin (tetradodecanoyl, n-C12:0) + Glycerol  (periplasm)
   Genes: CMKDEE_00595 or CMKDEE_04428

81. Cardiolipin hydrolase (periplasm, n-C12:0)
   Cardiolipin (tetradodecanoyl, n-C12:0) + H2O → H+ + 1,2-didodecanoyl-sn-glycerol 3-phosphate + Phosphatidylglycerol (didodecanoyl, n-C12:0)  (periplasm)

82. Phosphatidate phosphatase (periplasmic, n-C12:0)
   H2O + 1,2-didodecanoyl-sn-glycerol 3-phosphate → 1,2-Diacyl-sn-glycerol (didodecanoyl, n-C12:0) + Phosphate  (periplasm)

83. Phospholipase A1 (phosphatidylglycerol, n-C12:0) (periplasm)
   H2O + Phosphatidylglycerol (didodecanoyl, n-C12:0) → 2-Acyl-sn-glycero-3-phosphoglycerol (n-C12:0) + Dodecanoate (n-C12:0) + H+  (periplasm)
   Genes: CMKDEE_00888

84. Cardiolipin synthase (periplasmic, n-C14:0)
   2 Phosphatidylglycerol (ditetradecanoyl, n-C14:0) ⇌ Cardiolipin (tetratetradecanoyl, n-C14:0) + Glycerol  (periplasm)
   Genes: CMKDEE_00595 or CMKDEE_04428

85. Cardiolipin hydrolase (periplasm, n-C14:0)
   Cardiolipin (tetratetradecanoyl, n-C14:0) + H2O → H+ + 1,2-ditetradecanoyl-sn-glycerol 3-phosphate + Phosphatidylglycerol (ditetradecanoyl, n-C14:0)  (periplasm)

86. Phosphatidate phosphatase (periplasmic, n-C14:0)
   H2O + 1,2-ditetradecanoyl-sn-glycerol 3-phosphate → 1,2-Diacyl-sn-glycerol (ditetradecanoyl, n-C14:0) + Phosphate  (periplasm)

87. Phospholipase A1 (phosphatidylglycerol, n-C14:0) (periplasm)
   H2O + Phosphatidylglycerol (ditetradecanoyl, n-C14:0) → 2-Acyl-sn-glycero-3-phosphoglycerol (n-C14:0) + H+ + Tetradecanoate (n-C14:0)  (periplasm)
   Genes: CMKDEE_00888

88. Cardiolipin synthase (periplasmic, n-C14:1)
   2 Phosphatidylglycerol (ditetradec-7-enoyl, n-C14:1) ⇌ Cardiolipin (tetratetradec-7-enoyl, n-C14:1) + Glycerol  (periplasm)
   Genes: CMKDEE_00595 or CMKDEE_04428

89. Cardiolipin hydrolase (periplasm, n-C14:1)
   Cardiolipin (tetratetradec-7-enoyl, n-C14:1) + H2O → H+ + 1,2-ditetradec-7-enoyl-sn-glycerol 3-phosphate + Phosphatidylglycerol (ditetradec-7-enoyl, n-C14:1)  (periplasm)

90. Phosphatidate phosphatase (periplasmic, n-C14:1)
   H2O + 1,2-ditetradec-7-enoyl-sn-glycerol 3-phosphate → 1,2-Diacyl-sn-glycerol (ditetradec-7-enoyl, n-C14:1) + Phosphate  (periplasm)

91. Phospholipase A1 (phosphatidylglycerol, n-C14:1) (periplasm)
   H2O + Phosphatidylglycerol (ditetradec-7-enoyl, n-C14:1) → 2-Acyl-sn-glycero-3-phosphoglycerol (n-C14:1) + H+ + Tetradecenoate (n-C14:1)  (periplasm)
   Genes: CMKDEE_00888

92. Cardiolipin synthase (periplasmic, n-C16:1)
   2 Phosphatidylglycerol (dihexadec-9-enoyl, n-C16:1) ⇌ Cardiolipin (tetrahexadec-9-enoyl, n-C16:1) + Glycerol  (periplasm)
   Genes: CMKDEE_00595 or CMKDEE_04428

93. Cardiolipin hydrolase (periplasm, n-C16:1)
   Cardiolipin (tetrahexadec-9-enoyl, n-C16:1) + H2O → H+ + 1,2-dihexadec-9-enoyl-sn-glycerol 3-phosphate + Phosphatidylglycerol (dihexadec-9-enoyl, n-C16:1)  (periplasm)

94. Phosphatidate phosphatase (periplasmic, n-C16:1)
   H2O + 1,2-dihexadec-9-enoyl-sn-glycerol 3-phosphate → 1,2-Diacyl-sn-glycerol (dihexadec-9-enoyl, n-C16:1) + Phosphate  (periplasm)

95. Phospholipase A1 (phosphatidate, n-C16:1) (periplasm)
   H2O + 1,2-dihexadec-9-enoyl-sn-glycerol 3-phosphate → 2-hexadec-9-enoyl-sn-glycerol 3-phosphate + Hexadecenoate (n-C16:1)  (periplasm)
   Genes: CMKDEE_00888

96. Phospholipase A1 (phosphatidylglycerol, n-C16:1) (periplasm)
   H2O + Phosphatidylglycerol (dihexadec-9-enoyl, n-C16:1) → 2-Acyl-sn-glycero-3-phosphoglycerol (n-C16:1) + H+ + Hexadecenoate (n-C16:1)  (periplasm)
   Genes: CMKDEE_00888

97. Phospholipase A2 (phosphatidylglycerol, n-C16:1) (periplasm)
   H2O + Phosphatidylglycerol (dihexadec-9-enoyl, n-C16:1) → 1-Acyl-sn-glycero-3-phosphoglycerol (n-C16:1) + H+ + Hexadecenoate (n-C16:1)  (periplasm)
   Genes: CMKDEE_00888

98. Lysophospholipase L1 (2-acylglycerophosphoglycerol, n-C16:1) (periplasm)
   1-Acyl-sn-glycero-3-phosphoglycerol (n-C16:1) + H2O → Glycerophosphoglycerol + H+ + Hexadecenoate (n-C16:1)  (periplasm)
   Genes: CMKDEE_02022

99. Cardiolipin synthase (periplasmic, n-C18:0)
   2 Phosphatidylglycerol (dioctadecanoyl, n-C18:0) ⇌ Cardiolipin (tetraoctadecanoyl, n-C18:0) + Glycerol  (periplasm)
   Genes: CMKDEE_00595 or CMKDEE_04428

100. Cardiolipin hydrolase (periplasm, n-C18:0)
   Cardiolipin (tetraoctadecanoyl, n-C18:0) + H2O → H+ + 1,2-dioctadecanoyl-sn-glycerol 3-phosphate + Phosphatidylglycerol (dioctadecanoyl, n-C18:0)  (periplasm)

101. Phosphatidate phosphatase (periplasmic, n-C18:0)
   H2O + 1,2-dioctadecanoyl-sn-glycerol 3-phosphate → 1,2-Diacyl-sn-glycerol (dioctadecanoyl, n-C18:0) + Phosphate  (periplasm)

102. Phospholipase A1 (phosphatidylglycerol, n-C18:0) (periplasm)
   H2O + Phosphatidylglycerol (dioctadecanoyl, n-C18:0) → 2-Acyl-sn-glycero-3-phosphoglycerol (n-C18:0) + H+ + Octadecanoate (n-C18:0)  (periplasm)
   Genes: CMKDEE_00888

103. Phosphatidylglycerol phosphate phosphatase (periplasm, n-C14:0)
   H2O + Phosphatidylglycerophosphate (ditetradecanoyl, n-C14:0) → Phosphatidylglycerol (ditetradecanoyl, n-C14:0) + Phosphate  (periplasm)
   Genes: CMKDEE_02793

104. Phosphatidylglycerol phosphate phosphatase (periplasm, n-C14:1)
   H2O + Phosphatidylglycerophosphate (ditetradec-7-enoyl, n-C14:1) → Phosphatidylglycerol (ditetradec-7-enoyl, n-C14:1) + Phosphate  (periplasm)
   Genes: CMKDEE_02793

105. Phosphatidylglycerol phosphate phosphatase (periplasm, n-C16:0), EC 3.1.3.27
   H2O + Phosphatidylglycerophosphate (dihexadecanoyl, n-C16:0) → Phosphatidylglycerol (dihexadecanoyl, n-C16:0) + Phosphate  (periplasm)
   Genes: CMKDEE_02793

106. Phospholipase A1 (phosphatidylglycerol, n-C16:0) (periplasm)
   H2O + Phosphatidylglycerol (dihexadecanoyl, n-C16:0) → 2-Acyl-sn-glycero-3-phosphoglycerol (n-C16:0) + H+ + Hexadecanoate (n-C16:0)  (periplasm)
   Genes: CMKDEE_00888

107. Phospholipase A2 (phosphatidylglycerol, n-C16:0) (periplasm)
   H2O + Phosphatidylglycerol (dihexadecanoyl, n-C16:0) → 1-Acyl-sn-glycero-3-phosphoglycerol (n-C16:0) + H+ + Hexadecanoate (n-C16:0)  (periplasm)
   Genes: CMKDEE_00888

108. Lysophospholipase L1 (2-acylglycerophosphoglycerol, n-C16:0) (periplasm)
   1-Acyl-sn-glycero-3-phosphoglycerol (n-C16:0) + H2O → Glycerophosphoglycerol + H+ + Hexadecanoate (n-C16:0)  (periplasm)
   Genes: CMKDEE_02022

109. Phosphatidylglycerol phosphate phosphatase (periplasm, n-C16:1), EC 3.1.3.27
   H2O + Phosphatidylglycerophosphate (dihexadec-9-enoyl, n-C16:1) → Phosphatidylglycerol (dihexadec-9-enoyl, n-C16:1) + Phosphate  (periplasm)
   Genes: CMKDEE_02793

110. Phosphatidylglycerol phosphate phosphatase (periplasm, n-C18:0), EC 3.1.3.27
   H2O + Phosphatidylglycerophosphate (dioctadecanoyl, n-C18:0) → Phosphatidylglycerol (dioctadecanoyl, n-C18:0) + Phosphate  (periplasm)
   Genes: CMKDEE_02793

111. Phosphatidylglycerol phosphate phosphatase (periplasm, n-C18:1), EC 3.1.3.27
   H2O + Phosphatidylglycerophosphate (dioctadec-11-enoyl, n-C18:1) → Phosphatidylglycerol (dioctadec-11-enoyl, n-C18:1) + Phosphate  (periplasm)
   Genes: CMKDEE_02793

112. Phospholipase A1 (phosphatidylglycerol, n-C18:1) (periplasm)
   H2O + Phosphatidylglycerol (dioctadec-11-enoyl, n-C18:1) → 2-Acyl-sn-glycero-3-phosphoglycerol (n-C18:1) + H+ + Octadecenoate (n-C18:1)  (periplasm)
   Genes: CMKDEE_00888

113. Phospholipase A2 (phosphatidylglycerol, n-C18:1) (periplasm)
   H2O + Phosphatidylglycerol (dioctadec-11-enoyl, n-C18:1) → 1-Acyl-sn-glycero-3-phosphoglycerol (n-C18:1) + H+ + Octadecenoate (n-C18:1)  (periplasm)
   Genes: CMKDEE_00888

114. Lysophospholipase L1  2 acylglycerophosphoglycerol  n C181   periplasm
   1-Acyl-sn-glycero-3-phosphoglycerol (n-C18:1) + H2O → Glycerophosphoglycerol + H+ + Vaccenic acid  (periplasm)
   Genes: CMKDEE_02022

115. Phospholipase A1 (phosphatidate, n-C16:0) (periplasm), EC 3.1.1.32
   H2O + 1,2-dihexadecanoyl-sn-glycerol 3-phosphate → 2-hexadecanoyl-sn-glycerol 3-phosphate + Hexadecanoate (n-C16:0)  (periplasm)
   Genes: CMKDEE_00888

116. Phospholipase A1 (phosphatidate, n-C18:1) (periplasm)
   H2O + 1,2-dioctadec-11-enoyl-sn-glycerol 3-phosphate → 2-octadec-11-enoyl-sn-glycerol 3-phosphate + Octadecenoate (n-C18:1)  (periplasm)
   Genes: CMKDEE_00888

117. Phospholipase A1 (phosphatidylethanolamine, n-C12:0) (periplasm)
   H2O + Phosphatidylethanolamine (didodecanoyl, n-C12:0) → 2-Acyl-sn-glycero-3-phosphoethanolamine (n-C12:0) + Dodecanoate (n-C12:0) + H+  (periplasm)
   Genes: CMKDEE_00888

118. Phospholipase A1 (phosphatidylethanolamine, n-C14:0) (periplasm)
   H2O + Phosphatidylethanolamine (ditetradecanoyl, n-C14:0) → 2-Acyl-sn-glycero-3-phosphoethanolamine (n-C14:0) + H+ + Tetradecanoate (n-C14:0)  (periplasm)
   Genes: CMKDEE_00888

119. Phospholipase A1 (phosphatidylethanolamine, n-C14:1) (periplasm)
   H2O + Phosphatidylethanolamine (ditetradec-7-enoyl, n-C14:1) → 2-Acyl-sn-glycero-3-phosphoethanolamine (n-C14:1) + H+ + Tetradecenoate (n-C14:1)  (periplasm)
   Genes: CMKDEE_00888

120. Phospholipase A1 (phosphatidylethanolamine, n-C16:0) (periplasm), EC 3.1.1.32
   H2O + Phosphatidylethanolamine (dihexadecanoyl, n-C16:0) → 2-Acyl-sn-glycero-3-phosphoethanolamine (n-C16:0) + H+ + Hexadecanoate (n-C16:0)  (periplasm)
   Genes: CMKDEE_00888

121. Phospholipase A1 (phosphatidylethanolamine, n-C16:1) (periplasm)
   H2O + Phosphatidylethanolamine (dihexadec-9enoyl, n-C16:1) → 2-Acyl-sn-glycero-3-phosphoethanolamine (n-C16:1) + H+ + Hexadecenoate (n-C16:1)  (periplasm)
   Genes: CMKDEE_00888

122. Phospholipase A1 (phosphatidylethanolamine, n-C18:0) (periplasm), EC 3.1.1.32
   H2O + Phosphatidylethanolamine (dioctadecanoyl, n-C18:0) → 2-Acyl-sn-glycero-3-phosphoethanolamine (n-C18:0) + H+ + Octadecanoate (n-C18:0)  (periplasm)
   Genes: CMKDEE_00888

123. Phospholipase A1 (phosphatidylethanolamine, n-C18:1) (periplasm)
   H2O + Phosphatidylethanolamine (dioctadec-11-enoyl, n-C18:1) → 2-Acyl-sn-glycero-3-phosphoethanolamine (n-C18:1) + H+ + Octadecenoate (n-C18:1)  (periplasm)
   Genes: CMKDEE_00888

124. Phospholipase A2 (phosphatidate, n-C18:1) (periplasm)
   H2O + 1,2-dioctadec-11-enoyl-sn-glycerol 3-phosphate → 1-octadec-11-enoyl-sn-glycerol 3-phosphate + H+ + Octadecenoate (n-C18:1)  (periplasm)
   Genes: CMKDEE_00888

125. Lysophospholipase L1 (2-acylglycerophosphotidate, n-C18:1) (periplasm)
   1-octadec-11-enoyl-sn-glycerol 3-phosphate + H2O → Glycerol 3-phosphate + H+ + Octadecenoate (n-C18:1)  (periplasm)

126. Phospholipase A2 (phosphatidylethanolamine, n-C16:0) (periplasm)
   H2O + Phosphatidylethanolamine (dihexadecanoyl, n-C16:0) → 1-Acyl-sn-glycero-3-phosphoethanolamine (n-C16:0) + H+ + Hexadecanoate (n-C16:0)  (periplasm)
   Genes: CMKDEE_00888

127. Lysophospholipase L1 (2-acylglycerophosphoethanolamine, n-C16:0) (periplasm)
   1-Acyl-sn-glycero-3-phosphoethanolamine (n-C16:0) + H2O → Sn-Glycero-3-phosphoethanolamine + H+ + Hexadecanoate (n-C16:0)  (periplasm)
   Genes: CMKDEE_02022

128. Phospholipase A2 (phosphatidylethanolamine, n-C16:1) (periplasm)
   H2O + Phosphatidylethanolamine (dihexadec-9enoyl, n-C16:1) → 1-Acyl-sn-glycero-3-phosphoethanolamine (n-C16:1) + H+ + Hexadecenoate (n-C16:1)  (periplasm)
   Genes: CMKDEE_00888

129. Lysophospholipase L1 (2-acylglycerophosphoethanolamine, n-C16:1) (periplasm)
   1-Acyl-sn-glycero-3-phosphoethanolamine (n-C16:1) + H2O → Sn-Glycero-3-phosphoethanolamine + H+ + Hexadecenoate (n-C16:1)  (periplasm)
   Genes: CMKDEE_02022

130. Phospholipase A2 (phosphatidylethanolamine, n-C18:1) (periplasm)
   H2O + Phosphatidylethanolamine (dioctadec-11-enoyl, n-C18:1) → 1-Acyl-sn-glycero-3-phosphoethanolamine (n-C18:1) + H+ + Octadecenoate (n-C18:1)  (periplasm)
   Genes: CMKDEE_00888

131. Lysophospholipase L1  2 acylglycerophosphoethanolamine  n C181   periplasm
   1-Acyl-sn-glycero-3-phosphoethanolamine (n-C18:1) + H2O → Sn-Glycero-3-phosphoethanolamine + H+ + Vaccenic acid  (periplasm)
   Genes: CMKDEE_02022